4_Group3_ENRICHMENT (AuReMe/MeneVal): 2-methylcitrate cycle II
Organism: an organism or community that the file does not name
3 reactions and 3 genes.
The model file names no subsystems; reactions are grouped by the subsystem or pathway that their identifiers have in BiGG, VMH, KEGG or MetaCyc, so a group may be only a fragment of its pathway.

- H2O + propanoyl-CoA + oxaloacetate ⇌ coenzyme A + H+ + (2S,3S)-2-methylcitrate in the cytosol. 2-methylcitrate synthase, encoded by c0452.
- (2R,3S)-2-methylisocitrate ⇌ cis-2-methylaconitate + H2O in the cytosol. Aconitate hydratase 2, encoded by c0147.
- (2R,3S)-2-methylisocitrate ⇌ succinate + pyruvate in the cytosol. Probable methylisocitrate lyase, encoded by c0451.

Genes: c0452, c0147, c0451